One subsystem of AGORA2 Escherichia coli TW09109, a genome-scale metabolic model of Escherichia coli TW09109, version 2.01: 24 reactions and 33 genes.

1. acetaldehyde dehydrogenase (acetylating), EC 1.2.1.10
   Acetaldehyde + CoA + NAD+ ⇌ Acetyl-CoA + H+ + NADH  (cytosol)
   Genes: ECTW09109_RS09360 or ECTW09109_RS16705
   MetaNetX MNXR353

2. Acetyl-CoA:carbon-dioxide ligase (ADP-forming), EC 6.4.1.2
   Acetyl-CoA + Carboxybiotin-carboxyl-carrier protein → Holocarboxylase (biotin covalent bound to Lys residue of apoC) + Malonyl-CoA  (cytosol)
   Genes: ECTW09109_RS23455 and ECTW09109_RS09975
   MetaNetX MNXR48676

3. Pyruvate-flavodoxin oxidoreductase (EC 1.2.7.-), EC 1.2.7.1
   Acetyl-CoA + CO2 + Reduced ferredoxin ⇌ CoA + Oxidized ferredoxin + H+ + Pyruvate  (cytosol)
   Genes: ECTW09109_RS15740
   MetaNetX MNXR84837

4. D-Lactate Dehydrogenase, EC 1.1.1.28
   D-lactate + NAD+ ⇌ H+ + NADH + Pyruvate  (cytosol)
   Genes: ECTW09109_RS10870 or ECTW09109_RS15730
   Rhea 16372; KEGG R00704; MetaNetX MNXR101037

5. pyruvate formate lyase, EC 2.3.1.54
   CoA + Pyruvate → Acetyl-CoA + Formate  (cytosol)
   Genes: (ECTW09109_RS01645 or ECTW09109_RS05790) or (ECTW09109_RS19220 or ECTW09109_RS01640)
   MetaNetX MNXR4175

6. phosphotransacetylase, EC 2.3.1.8
   Acetyl-CoA + phosphate ⇌ Acetyl phosphate + CoA  (cytosol)
   Genes: ECTW09109_RS10070
   MetaNetX MNXR4502

7. acetate kinase, EC 2.7.2.1
   Acetate + ATP ⇌ Acetyl phosphate + ADP  (cytosol)
   Genes: ECTW09109_RS10075 or ECTW09109_RS05785
   MetaNetX MNXR390

8. acylphosphatase (2), EC 3.6.1.7
   Acetyl phosphate + H2O → Acetate + H+ + phosphate  (cytosol)
   Genes: ECTW09109_RS18905
   MetaNetX MNXR461

9. Formate-hydrogen lyase, EC 1.2.1.2, 1.12.1.2
   Formate + H+ → CO2 + Hydrogen  (cytosol)
   MetaNetX MNXR68996

10. pyruvate oxidase, EC 1.2.2.2
   H2O + Pyruvate + Ubiquinone-8 → Acetate + CO2 + Ubiquinol-8  (cytosol)
   Genes: ECTW09109_RS20165
   MetaNetX MNXR55841

11. 2-Oxogluterate synthase, EC 1.2.4.2, 1.8.1.4, 2.3.1.61
   CO2 + NADH + Succinyl-CoA → 2-Oxoglutarate + CoA + NAD+  (cytosol)
   Genes: ECTW09109_RS15385 or ECTW09109_RS15380
   MetaNetX MNXR595

12. alcohol dehydrogenase (glycerol), EC 1.1.1.1
   D-Glyceraldehyde + H+ + NADH ⇌ Glycerol + NAD+  (cytosol)
   Genes: ECTW09109_RS16705 or ECTW09109_RS24915 or ECTW09109_RS22670 or ECTW09109_RS03200 or ECTW09109_RS21655
   MetaNetX MNXR68334

13. Lactaldehyde Dehydrogenase, EC 1.2.1.22
   H2O + (S)-lactaldehyde + NAD+ → 2 H+ + L-lactate + NADH  (cytosol)
   Genes: ECTW09109_RS03210 or ECTW09109_RS15650
   Rhea 14280; KEGG R01446; MetaNetX MNXR101018

14. L-Lactate dehydrogenase, irreversible
   2 Ferricytochrome c + L-lactate → 2 Ferrocytochrome C + 2 H+ + Pyruvate  (cytosol)
   Genes: ECTW09109_RS03125

15. L-Lactate dehydrogenase (ubiquinone), EC 1.1.2.3
   L-lactate + Ubiquinone-8 → Pyruvate + Ubiquinol-8  (cytosol)
   Genes: ECTW09109_RS03125
   MetaNetX MNXR55668

16. L-Lactate dehydrogenase (menaquinone), EC 1.1.2.3
   L-lactate + Menaquinone 8 → Menaquinol 8 + Pyruvate  (cytosol)
   Genes: ECTW09109_RS03125
   MetaNetX MNXR69304

17. Malic Enzyme (NADP), EC 1.1.1.40
   L-malate + NADP+ → CO2 + NADPH + Pyruvate  (cytosol)
   Genes: ECTW09109_RS09320
   Rhea 18256; KEGG R00216; MetaNetX MNXR101443

18. phosphoenolpyruvate carboxylase, reversible, EC 4.1.1.31
   H+ + Oxaloacetate + phosphate ⇌ CO2 + H2O + Phosphoenolpyruvate  (cytosol)
   Genes: ECTW09109_RS01620
   MetaNetX MNXR4381

19. Dihydroxyacetone phosphotransferase, EC 2.7.1.121
   glycerone + Phosphoenolpyruvate → Dihydroxyacetone phosphate + Pyruvate  (cytosol)
   Genes: ECTW09109_RS16905 or ECTW09109_RS16905 or ECTW09109_RS16905 or ECTW09109_RS16900 or ECTW09109_RS16905 or ECTW09109_RS16895
   MetaNetX MNXR1539

20. Methylglyoxal Synthase, EC 4.2.3.3
   Dihydroxyacetone phosphate → methylglyoxal + phosphate  (cytosol)
   Genes: ECTW09109_RS18930
   Rhea 17940; KEGG R01016; MetaNetX MNXR101551

21. Lactoylglutathione Lyase, EC 4.4.1.5
   Reduced glutathione + methylglyoxal → (R)-S-lactoylglutathionate(1-)  (cytosol)
   Genes: ECTW09109_RS14130
   Rhea 19072; KEGG R02530; MetaNetX MNXR100355

22. Hydroxyacylglutathione Hydrolase, EC 3.1.2.6
   H2O + (R)-S-lactoylglutathionate(1-) → Reduced glutathione + H+ + D-lactate  (cytosol)
   Genes: ECTW09109_RS23315
   Rhea 25248; KEGG R01736; MetaNetX MNXR100353

23. D-Lactate dehydrogenase irreversible, EC 1.1.2.4, 1.1.2.5
   2 Ferricytochrome c + D-lactate → 2 Ferrocytochrome C + 2 H+ + Pyruvate  (cytosol)
   Genes: ECTW09109_RS15730 or ECTW09109_RS10870
   MetaNetX MNXR68632

24. D-lactate dehydrogenase, EC 1.1.2.4
   D-lactate + Ubiquinone-8 → Pyruvate + Ubiquinol-8  (cytosol)
   Genes: ECTW09109_RS10870 or ECTW09109_RS15730
   MetaNetX MNXR69308

Subsystem: Pyruvate metabolism